Starch and sucrose metabolism in Enterococcus faecalis ERV129
Subsystem of AGORA2 Enterococcus faecalis ERV129, a genome-scale metabolic model of Enterococcus faecalis ERV129, version 2.01. It holds 13 reactions and 19 genes.

reaction | equation | compartment | EC | gene rule | PMID
1,4-beta-D-Glucan glucohydrolase | cellobiose + H2O → 2 D-glucose | cytosol | 3.2.1.21 | HMPREF1330_RS09985 or HMPREF1330_RS07980 or HMPREF1330_RS08005 or HMPREF1330_RS11760 or WP_010715114.1 | -
D Glucose 1 phosphate D glucose 1 phosphate 6 phosphotransferase | 2 D-Glucose 1-phosphate + H+ ⇌ Alpha-D-Glucose 1,6-bisphosphate + D-glucose | cytosol | - | WP_002383566.1 or WP_002383690.1 | -
beta-glucosidase (methyl-alpha-D-glucoside) | H2O + alpha-Methyl-D-glucoside ⇌ D-glucose + methanol | cytosol | 3.2.1.21 | HMPREF1330_RS08005 or HMPREF1330_RS07980 or HMPREF1330_RS09985 or WP_010715114.1 or HMPREF1330_RS11760 | -
beta-glucosidase | H2O + beta-Methylglucoside ⇌ D-glucose + methanol | cytosol | 3.2.1.21 | WP_010715114.1 or HMPREF1330_RS11760 or HMPREF1330_RS09985 or HMPREF1330_RS07980 or HMPREF1330_RS08005 | -
Maltose phosphorylase | Maltose + phosphate ⇌ beta D-Glucose 1-phosphate + D-glucose | cytosol | 2.4.1.8 | (WP_010715073.1 or HMPREF1330_RS12080) and unknown gene | -
alpha,alpha-Trehalose:orthophosphate beta-D-glucosyltransferase | phosphate + Trehalose ⇌ beta D-Glucose 1-phosphate + D-glucose | cytosol | 2.4.1.64 | (HMPREF1330_RS12080 or WP_010715073.1) and unknown gene | -
Sucrose:sucrose 1F-beta-D-fructosyltransferase | 2 Sucrose ⇌ 1F-beta-D-Fructosylsucrose + D-glucose | cytosol | - | HMPREF1330_RS15635 or WP_002356538.1 | -
beta-fructofuranosidase | H2O + Sucrose 6-phosphate → D-Fructose + D-Glucose 6-phosphate | cytosol | 3.2.1.26 | - | -
trehalose 6-phosphate:phosphate b-D-glucosyltransferase | phosphate + alpha,alpha-Trehalose 6-phosphate ⇌ D-Glucose 1-phosphate + D-Glucose 6-phosphate | cytosol | 2.4.1.216 | HMPREF1330_RS17410 | -
3 phospho D glyceroyl phosphate alpha D glucose 1 phosphate 6 phosphotransferase | 3-Phospho-D-glyceroyl phosphate + D-Glucose 1-phosphate → 3-Phospho-D-glycerate + Alpha-D-Glucose 1,6-bisphosphate | cytosol | - | HMPREF1330_RS11505 | -
Alpha-Glucosidase | H2O + Maltose → 2 D-glucose | cytosol | 3.2.1.20 | HMPREF1330_RS08545 or HMPREF1330_RS19010 | -
maltose-6-phosphate hydrolase | H2O + Maltose 6-phosphate → D-Glucose 6-phosphate + D-glucose | cytosol | 3.2.1.122 | - | -
maltose O-acetyltransferase | Acetyl-CoA + Maltose ⇌ Acetyl-maltose + CoA | cytosol | 2.3.1.79 | WP_002383873.1 or HMPREF1330_RS12210 or HMPREF1330_RS17150 or HMPREF1330_RS06200 | -

Genes: HMPREF1330_RS09985, HMPREF1330_RS07980, HMPREF1330_RS08005, HMPREF1330_RS11760, WP_010715114.1, HMPREF1330_RS11505, WP_002383566.1, WP_002383690.1, HMPREF1330_RS08545, HMPREF1330_RS19010, WP_002383873.1, HMPREF1330_RS12210, HMPREF1330_RS17150, HMPREF1330_RS06200, WP_010715073.1, HMPREF1330_RS12080, HMPREF1330_RS15635, WP_002356538.1, HMPREF1330_RS17410